Butanoate metabolism in Leptolyngbya sp. PCC 7376
Subsystem of Path2Models BMID000000142119, a genome-scale metabolic model of Leptolyngbya sp. PCC 7376. It holds 11 reactions and 14 genes.
The model assigns no subsystems; reactions are grouped by the KEGG pathway of their KEGG reaction, so a group may be only a fragment of its pathway. Arrows are two-way because the pipeline did not curate directions.

1. Butanoyl-CoA:oxygen 2-oxidoreductase, EC 1.3.3.6, 1.3.8.1, 1.3.8.7, 1.3.99.-, 1.3.99.2, 1.3.99.3
   H(+) + crotonoyl-CoA(4-) + FADH2 <=> H(+) + butanoyl-CoA + FAD  (intracellular)
   Genes: Lepto7376_3475

2. butanal:NAD+ oxidoreductase (CoA-acylating), EC 1.2.1.10, 1.2.1.57
   H(+) + NADH(2-) + butanoyl-CoA <=> butanal + CoA + NAD(+)  (intracellular)
   Genes: Lepto7376_0366

3. (S)-3-Hydroxybutanoyl-CoA:NAD+ oxidoreductase, EC 1.1.1.157, 1.1.1.211, 1.1.1.35
   H(+) + NADH(2-) + acetoacetyl-CoA(4-) <=> (S)-3-hydroxybutanoyl-CoA(4-) + NAD(+)  (intracellular)
   Genes: Lepto7376_3473

4. (S)-3-Hydroxybutanoyl-CoA:NADP+ oxidoreductase, EC 1.1.1.157, 1.1.1.35
   H(+) + acetoacetyl-CoA(4-) + NADPH <=> (S)-3-hydroxybutanoyl-CoA(4-) + NADP(+)  (intracellular)
   Genes: Lepto7376_3473

5. Succinate-semialdehyde:NADP+ oxidoreductase, EC 1.2.1.16, 1.2.1.79
   2 H(+) + succinate(2-) + NADPH <=> 4-oxobutanoate + H2O + NADP(+)  (intracellular)
   Genes: Lepto7376_1775

6. Succinate-semialdehyde:NAD+ oxidoreductase, EC 1.2.1.16, 1.2.1.24
   2 H(+) + NADH(2-) + succinate(2-) <=> 4-oxobutanoate + H2O + NAD(+)  (intracellular)
   Genes: Lepto7376_1775

7. Butanoyl-CoA:(acceptor) 2,3-oxidoreductase, EC 1.3.1.44, 1.3.8.1, 1.3.99.2
   H(+) + NADH(2-) + crotonoyl-CoA(4-) <=> butanoyl-CoA + NAD(+)  (intracellular)
   Genes: Lepto7376_3475

8. Succinate:ubiquinone oxidoreductase, EC 1.3.5.1
   succinate(2-) + Ubiquinone <=> Ubiquinol + fumarate(2-)  (intracellular)
   Genes: Lepto7376_2275 or Lepto7376_4269

9. pyruvate:pyruvate acetaldehydetransferase (decarboxylating), EC 2.2.1.6, 4.1.3.18
   H(+) + 2 pyruvate <=> CO(2) + 2-acetyllactate  (intracellular)
   Genes: Lepto7376_1462 or Lepto7376_1774 or Lepto7376_2398

10. pyruvate:ferredoxin 2-oxidoreductase (CoA-acetylating), EC 1.2.7.-, 1.2.7.1
   H(+) + CO(2) + reduced ferredoxin + acetyl-CoA(4-) <=> CoA + oxidized ferredoxin + pyruvate  (intracellular)
   Genes: Lepto7376_0364 or Lepto7376_1509 or Lepto7376_2191 or Lepto7376_3154 or Lepto7376_3323

11. Acetyl-CoA:formate C-acetyltransferase, EC 1.97.1.4, 2.3.1.54
   CoA + pyruvate <=> acetyl-CoA(4-) + formate  (intracellular)
   Genes: Lepto7376_0364 or Lepto7376_1509 or Lepto7376_2191 or Lepto7376_3154 or Lepto7376_3323